Fructose and mannose metabolism in [Eubacterium] sp. CAG:581 (metagenomic species pangenome msp_0529)
Subsystem of Gut microbiome atlas model msp_0529, a genome-scale metabolic model of [Eubacterium] sp. CAG:581 (metagenomic species pangenome msp_0529). It holds 12 reactions.
The model file names no subsystems; reactions are grouped by the subsystem or pathway that their identifiers have in BiGG, VMH, KEGG or MetaCyc, so a group may be only a fragment of its pathway.

1. D-Glucitol:NAD+ 2-oxidoreductase (rxn00634), EC 1.1.1.14, 1.1.1.15
   NAD + Sorbitol <=> NADH + H+ + D-Fructose  (cytosol)

2. Protein-N(pai)-phosphohistidine:sugar N(pai)-phosphotransferase (rxn06348), EC 2.7.1.69
   H+ + D-Fructose + Protein N-pros-phosphohistidine => D-fructose-1-phosphate + Protein histidine  (cytosol)

3. ATP:D-fructose-1-phosphate 6-phosphotransferase (rxn01492), EC 2.7.1.56
   ATP + D-fructose-1-phosphate => ADP + D-fructose-1,6-bisphosphate  (cytosol)

4. D-Fructose 1-phosphate D-glyceraldehyde-3-phosphate-lyase (rxn01870), EC 4.1.2.13
   D-fructose-1-phosphate => Glycerone-phosphate + D-Glyceraldehyde  (cytosol)

5. L-Fuculose-1-phosphate lactaldehyde-lyase (rxn01620), EC 4.1.2.17
   L-Fuculose1-phosphate <=> Glycerone-phosphate + L-Lactaldehyde  (cytosol)

6. L-Rhamnulose-1-phosphate lactaldehyde-lyase (rxn01621), EC 4.1.2.19
   L-Rhamnulose 1-phosphate <=> Glycerone-phosphate + L-Lactaldehyde  (cytosol)

7. rxn01619, EC 4.1.2.-
   2-Dehydro-3-deoxy-L-rhamnonate <=> Pyruvate + L-Lactaldehyde  (cytosol)

8. GDP-L-fucose:NADP+ 4-oxidoreductase (3,5-epimerizing) (rxn03962), EC 1.1.1.271
   NADPH + H+ + GDP-4-dehydro-D-rhamnose => NADP + GDP-L-fucose  (cytosol)

9. Protein-N(pai)-phosphohistidine:sugar N(pai)-phosphotransferase (rxn06201), EC 2.7.1.69
   H+ + D-Mannose + Protein N-pros-phosphohistidine => D-mannose-6-phosphate + Protein histidine  (cytosol)

10. D-Mannose 6-phosphate 1,6-phosphomutase (rxn01329), EC 5.4.2.8
   D-mannose-6-phosphate <=> D-Mannose1-phosphate  (cytosol)

11. GTP:alpha-D-mannose-1-phosphate guanylyltransferase (rxn00641), EC 2.7.7.13
   GTP + D-Mannose1-phosphate <=> PPi + GDP-mannose  (cytosol)

12. Protein-N(pai)-phosphohistidine:sugar N(pai)-phosphotransferase (rxn06224), EC 2.7.1.69
   H+ + D-Mannitol + Protein N-pros-phosphohistidine => D-mannitol-1-phosphate + Protein histidine  (cytosol)